One subsystem of AGORA2 Escherichia coli EC4448, a genome-scale metabolic model of Escherichia coli EC4448, version 2.01: 205 reactions and 77 genes (part 2 of 2).

104. anteisoheptadecanoyl-phosphatidylserine decarboxylase, EC 4.1.1.65
   H+ + Phosphatidylserine (14-methyl-hexadecanoyl, anteiso-C17) -> CO2 + Phosphatidylethanolamine (14-methyl-hexadecanoyl, anteiso-C17)  (cytosol)
   Genes: ECEC4448_RS27605

105. isotetradecanoyl-glycerol-3-phosphate O-acyltransferase, EC 2.3.1.15
   Glycerol 3-phosphate + H+ + fa1coa,Iso-C14:0 CoA Isotetradecanoyl-CoA -> 1-isotetradecanoyl-sn-glycerol 3-phosphate (12-methyl-tridecanoyl, iso-C14) + CoA  (cytosol)
   Genes: (WP_001272796.1 or ECEC4448_RS26895) or (ECEC4448_RS21355 and ECEC4448_RS08235)

106. isotetradecanoyl-1-acylglycerol-3-phosphate O-acyltransferase, EC 2.3.1.51
   1-isotetradecanoyl-sn-glycerol 3-phosphate (12-methyl-tridecanoyl, iso-C14) + fa1coa,Iso-C14:0 CoA Isotetradecanoyl-CoA -> CoA + H+ + 1,2-diisotetradecanoyl-sn-glycerol 3-phosphate (12-methyl-tridecanoyl, iso-C14)  (cytosol)
   Genes: ECEC4448_RS21145 or WP_000965712.1

107. isotetradecanoyl-phosphatidate cytidylyltransferase, EC 2.7.7.41
   CTP + H+ + 1,2-diisotetradecanoyl-sn-glycerol 3-phosphate (12-methyl-tridecanoyl, iso-C14) -> CDP-1,2-diisotetradecanoylglycerol (12-methyl-tridecanoyl, iso-C14) + Diphosphate  (cytosol)
   Genes: ECEC4448_RS10855 or WP_000922446.1 or WP_000890958.1 or ECEC4448_RS01625

108. isotetradecanoyl-CDPdiacylglycerolsn-glycerol-3-phosphate 3-phosphatidyltransferase, EC 2.7.8.5
   CDP-1,2-diisotetradecanoylglycerol (12-methyl-tridecanoyl, iso-C14) + Glycerol 3-phosphate -> CMP + H+ + Phosphatidylglycerophosphate (12-methyltridecanoyl, iso-C14)  (cytosol)
   Genes: WP_001160187.1 or ECEC4448_RS13915 or ECEC4448_RS10850

109. isotetradecanoyl-Phosphatidylglycerophosphate phosphohydrolase, EC 3.1.3.27
   H2O + Phosphatidylglycerophosphate (12-methyltridecanoyl, iso-C14) -> Phosphatidylglycerol (12-methyltridecanoyl, iso-C14) + phosphate  (cytosol)
   Genes: (ECEC4448_RS03235 or WP_000154043.1) or (WP_001256538.1 or ECEC4448_RS10375)

110. isotetradecanoyl-CDPdiacylglycerol-serine O-phosphatidyltransferase, EC 2.7.8.8
   CDP-1,2-diisotetradecanoylglycerol (12-methyl-tridecanoyl, iso-C14) + L-serine -> CMP + H+ + Phosphatidylserine (12-methyl-tridecanoyl, iso-C14)  (cytosol)
   Genes: ECEC4448_RS18840

111. isotetradecanoyl-phosphatidylserine decarboxylase, EC 4.1.1.65
   H+ + Phosphatidylserine (12-methyl-tridecanoyl, iso-C14) -> CO2 + Phosphatidylethanolamine (12-methyl-tridecanoyl, iso-C14)  (cytosol)
   Genes: ECEC4448_RS27605

112. isopentadecanoyl-glycerol-3-phosphate O-acyltransferase, EC 2.3.1.15
   Glycerol 3-phosphate + H+ + fa3coa,Iso-C15:0 CoA Isopentadecanoyl-CoA -> 1-isopentadecanoyl-sn-glycerol 3-phosphate (13-methyl-tetradecanoyl, iso-C15) + CoA  (cytosol)
   Genes: (WP_001272796.1 or ECEC4448_RS26895) or (ECEC4448_RS08235 and ECEC4448_RS21355)

113. isopentadecanoyl-1-acylglycerol-3-phosphate O-acyltransferase, EC 2.3.1.51
   1-isopentadecanoyl-sn-glycerol 3-phosphate (13-methyl-tetradecanoyl, iso-C15) + fa3coa,Iso-C15:0 CoA Isopentadecanoyl-CoA -> CoA + H+ + 1,2-diisopentadecanoyl-sn-glycerol 3-phosphate (13-methyl-tetradecanoyl, iso-C15)  (cytosol)
   Genes: ECEC4448_RS21145 or WP_000965712.1

114. isopentadecanoyl-phosphatidate cytidylyltransferase, EC 2.7.7.41
   CTP + H+ + 1,2-diisopentadecanoyl-sn-glycerol 3-phosphate (13-methyl-tetradecanoyl, iso-C15) -> CDP-1,2-diisopentadecanoylglycerol (13-methyl-tetradecanoyl, iso-C15) + Diphosphate  (cytosol)
   Genes: WP_000890958.1 or ECEC4448_RS01625 or WP_000922446.1 or ECEC4448_RS10855

115. isopentadecanoyl-CDPdiacylglycerolsn-glycerol-3-phosphate 3-phosphatidyltransferase, EC 2.7.8.5
   CDP-1,2-diisopentadecanoylglycerol (13-methyl-tetradecanoyl, iso-C15) + Glycerol 3-phosphate -> CMP + H+ + Phosphatidylglycerophosphate (13-methyltetradecanoyl, iso-C15)  (cytosol)
   Genes: WP_001160187.1 or ECEC4448_RS10850 or ECEC4448_RS13915

116. isopentadecanoyl-Phosphatidylglycerophosphate phosphohydrolase, EC 3.1.3.27
   H2O + Phosphatidylglycerophosphate (13-methyltetradecanoyl, iso-C15) -> Phosphatidylglycerol (13-methyltetradecanoyl, iso-C15) + phosphate  (cytosol)
   Genes: (WP_000154043.1 or ECEC4448_RS03235) or (ECEC4448_RS10375 or WP_001256538.1)

117. isopentadecanoyl-CDPdiacylglycerol-serine O-phosphatidyltransferase, EC 2.7.8.8
   CDP-1,2-diisopentadecanoylglycerol (13-methyl-tetradecanoyl, iso-C15) + L-serine -> CMP + H+ + Phosphatidylserine (13-methyl-tetradecanoyl, iso-C15)  (cytosol)
   Genes: ECEC4448_RS18840

118. isopentadecanoyl-phosphatidylserine decarboxylase, EC 4.1.1.65
   H+ + Phosphatidylserine (13-methyl-tetradecanoyl, iso-C15) -> CO2 + Phosphatidylethanolamine (13-methyl-tetradecanoyl, iso-C15)  (cytosol)
   Genes: ECEC4448_RS27605

119. isohexadecanoyl-glycerol-3-phosphate O-acyltransferase, EC 2.3.1.15
   Glycerol 3-phosphate + H+ + fa6coa,Iso-C16:0 CoA Isohexadecanoyl-CoA -> 1-isohexadecanoyl-sn-glycerol 3-phosphate (14-methyl-pentadecanoyl, iso-C16) + CoA  (cytosol)
   Genes: (WP_001272796.1 or ECEC4448_RS26895) or (ECEC4448_RS08235 and ECEC4448_RS21355)

120. isohexadecanoyl-1-acylglycerol-3-phosphate O-acyltransferase, EC 2.3.1.51
   1-isohexadecanoyl-sn-glycerol 3-phosphate (14-methyl-pentadecanoyl, iso-C16) + fa6coa,Iso-C16:0 CoA Isohexadecanoyl-CoA -> CoA + H+ + 1,2-diisohexadecanoyl-sn-glycerol 3-phosphate (14-methyl-pentadecanoyl, iso-C16)  (cytosol)
   Genes: ECEC4448_RS21145 or WP_000965712.1

121. isohexadecanoyl-phosphatidate cytidylyltransferase, EC 2.7.7.41
   CTP + H+ + 1,2-diisohexadecanoyl-sn-glycerol 3-phosphate (14-methyl-pentadecanoyl, iso-C16) -> CDP-1,2-diisohexadecanoylglycerol (14-methyl-pentadecanoyl, iso-C16) + Diphosphate  (cytosol)
   Genes: ECEC4448_RS10855 or WP_000922446.1 or ECEC4448_RS01625 or WP_000890958.1

122. isohexadecanoyl-CDPdiacylglycerolsn-glycerol-3-phosphate 3-phosphatidyltransferase, EC 2.7.8.5
   CDP-1,2-diisohexadecanoylglycerol (14-methyl-pentadecanoyl, iso-C16) + Glycerol 3-phosphate -> CMP + H+ + Phosphatidylglycerophosphate (14-methylpentadecanoyl, iso-C16)  (cytosol)
   Genes: ECEC4448_RS10850 or ECEC4448_RS13915 or WP_001160187.1

123. isohexadecanoyl-Phosphatidylglycerophosphate phosphohydrolase, EC 3.1.3.27
   H2O + Phosphatidylglycerophosphate (14-methylpentadecanoyl, iso-C16) -> Phosphatidylglycerol (14-methylpentadecanoyl, iso-C16) + phosphate  (cytosol)
   Genes: (ECEC4448_RS03235 or WP_000154043.1) or (ECEC4448_RS10375 or WP_001256538.1)

124. isohexadecanoyl-CDPdiacylglycerol-serine O-phosphatidyltransferase, EC 2.7.8.8
   CDP-1,2-diisohexadecanoylglycerol (14-methyl-pentadecanoyl, iso-C16) + L-serine -> CMP + H+ + Phosphatidylserine (14-methyl-pentadecanoyl, iso-C16)  (cytosol)
   Genes: ECEC4448_RS18840

125. isohexadecanoyl-phosphatidylserine decarboxylase, EC 4.1.1.65
   H+ + Phosphatidylserine (14-methyl-pentadecanoyl, iso-C16) -> CO2 + Phosphatidylethanolamine (14-methyl-pentadecanoyl, iso-C16)  (cytosol)
   Genes: ECEC4448_RS27605

126. isoheptadecanoyl-glycerol-3-phosphate O-acyltransferase, EC 2.3.1.15
   Glycerol 3-phosphate + fa11coa, Iso-C17:0 CoA Isoheptadecanoyl-CoA -> 1-isoheptadecanoyl-sn-glycerol 3-phosphate (15-methyl-hexadecanoyl, iso-C17) + CoA  (cytosol)
   Genes: (ECEC4448_RS26895 or WP_001272796.1) or (ECEC4448_RS08235 and ECEC4448_RS21355)

127. isoheptadecanoyl-1-acylglycerol-3-phosphate O-acyltransferase, EC 2.3.1.51
   1-isoheptadecanoyl-sn-glycerol 3-phosphate (15-methyl-hexadecanoyl, iso-C17) + fa11coa, Iso-C17:0 CoA Isoheptadecanoyl-CoA -> CoA + 1,2-diisoheptadecanoyl-sn-glycerol 3-phosphate (15-methyl-hexadecanoyl, iso-C17)  (cytosol)
   Genes: ECEC4448_RS21145 or WP_000965712.1

128. isoheptadecanoyl-phosphatidate cytidylyltransferase, EC 2.7.7.41
   CTP + H+ + 1,2-diisoheptadecanoyl-sn-glycerol 3-phosphate (15-methyl-hexadecanoyl, iso-C17) -> CDP-1,2-diisoheptadecanoylglycerol (15-methyl-hexadecanoyl, iso-C17) + Diphosphate  (cytosol)
   Genes: ECEC4448_RS01625 or WP_000890958.1 or WP_000922446.1 or ECEC4448_RS10855

129. isoheptadecanoyl-CDPdiacylglycerolsn-glycerol-3-phosphate 3-phosphatidyltransferase, EC 2.7.8.5
   CDP-1,2-diisoheptadecanoylglycerol (15-methyl-hexadecanoyl, iso-C17) + Glycerol 3-phosphate -> CMP + H+ + Phosphatidylglycerophosphate (15-methyl-hexadecanoyl, iso-C17)  (cytosol)
   Genes: WP_001160187.1 or ECEC4448_RS10850 or ECEC4448_RS13915

130. isoheptadecanoyl-Phosphatidylglycerophosphate phosphohydrolase, EC 3.1.3.27
   H2O + Phosphatidylglycerophosphate (15-methyl-hexadecanoyl, iso-C17) -> Phosphatidylglycerol (15-methyl-hexadecanoyl, iso-C17) + phosphate  (cytosol)
   Genes: (WP_000154043.1 or ECEC4448_RS03235) or (WP_001256538.1 or ECEC4448_RS10375)

131. isoheptadecanoyl-CDPdiacylglycerol-serine O-phosphatidyltransferase, EC 2.7.8.8
   CDP-1,2-diisoheptadecanoylglycerol (15-methyl-hexadecanoyl, iso-C17) + L-serine -> CMP + H+ + Phosphatidylserine (15-methyl-hexadecanoyl, iso-C17)  (cytosol)
   Genes: ECEC4448_RS18840

132. isoheptadecanoyl-phosphatidylserine decarboxylase, EC 4.1.1.65
   H+ + Phosphatidylserine (15-methyl-hexadecanoyl, iso-C17) -> CO2 + Phosphatidylethanolamine (15-methyl-hexadecanoyl, iso-C17)  (cytosol)
   Genes: ECEC4448_RS27605

133. Glycerol-3-Phosphate Dehydrogenase (NAD), EC 1.1.1.94
   Glycerol 3-phosphate + NAD+ <-> Dihydroxyacetone phosphate + H+ + NADH  (cytosol)
   Genes: ECEC4448_RS24280 or ECEC4448_RS24280

134. Alkaline Phosphatase, EC 3.1.3.1
   Dihydroxyacetone phosphate + H2O -> glycerone + phosphate  (cytosol)
   Genes: (WP_001301493.1 or ECEC4448_RS03035) or (WP_000114286.1 or WP_000985542.1)

135. Acyl-CoA:glycerone-phosphate O-acyltransferase
   Acyl coenzyme A + Dihydroxyacetone phosphate <-> 1-acylglycerone 3-phosphate(2-) + CoA + H+  (cytosol)
   Genes: ECEC4448_RS26695 or WP_001122786.1

136. glycerol-3-phosphate dehydrogenase (NADP), EC 1.1.1.94
   Glycerol 3-phosphate + NADP+ -> Dihydroxyacetone phosphate + H+ + NADPH  (cytosol)
   Genes: ECEC4448_RS24280 or ECEC4448_RS24280

137. glycerol-3-phosphate dehydrogenase (ubiquinone-8), EC 1.1.99.5
   Glycerol 3-phosphate + Ubiquinone-8 -> Dihydroxyacetone phosphate + Ubiquinol-8  (cytosol)
   Genes: WP_000448121.1

138. glycerol-3-phosphate dehydrogenase (menaquinone-8), EC 1.1.99.5
   Glycerol 3-phosphate + Menaquinone 8 -> Dihydroxyacetone phosphate + Menaquinol 8  (cytosol)
   Genes: ECEC4448_RS23105 or ((ECEC4448_RS16665 or WP_001209875.1) and (ECEC4448_RS16660 or WP_000857257.1))

139. glycerol-3-phosphate dehydrogenase (demethylmenaquinone-8), EC 1.1.99.5
   2-Demethylmenaquinone 8 + Glycerol 3-phosphate -> 2-Demethylmenaquinol 8 + Dihydroxyacetone phosphate  (cytosol)
   Genes: ECEC4448_RS23105 or ((ECEC4448_RS16665 or WP_001209875.1) and (ECEC4448_RS16660 or WP_000857257.1))

140. glycerol 3 phosphate dehydrogenase FAD irreversible
   FAD + Glycerol 3-phosphate -> Dihydroxyacetone phosphate + FADH2  (cytosol)
   Genes: (ECEC4448_RS16665 or WP_001209875.1) or ECEC4448_RS23105 or (ECEC4448_RS16660 or WP_000857257.1) or WP_000448121.1

141. Glycerol:NADP+ Oxidoreductase, EC 1.1.1.72
   Glycerol + NADP+ <-> D-Glyceraldehyde + H+ + NADPH  (cytosol)
   Genes: WP_001186359.1

142. Phosphatidylserine syntase (n-C14:0), EC 2.7.8.8
   CDP-1,2-ditetradecanoylglycerol + L-serine -> CMP + H+ + phosphatidylserine (ditetradecanoyl, n-C14:0)  (cytosol)
   Genes: ECEC4448_RS18840

143. Phosphatidylserine decarboxylase (n-C14:0), EC 4.1.1.65
   H+ + phosphatidylserine (ditetradecanoyl, n-C14:0) -> CO2 + phosphatidylethanolamine (ditetradecanoyl, n-C14:0)  (cytosol)
   Genes: ECEC4448_RS27605

144. N-Acyl-L-amino-acid amidohydrolase
   N-Acyl-L-amino acid + H2O <-> R total + H+ + L-2-Amino acid  (cytosol)
   Genes: WP_001277793.1

145. 6-carboxyhexanoate-CoA ligase, EC 6.2.1.14
   ATP + CoA + Pimelate -> AMP + Pimeloyl-CoA + Diphosphate  (cytosol)

146. diacylglycerol kinase (n-C12:0), EC 2.7.1.107
   1,2-Diacyl-sn-glycerol (didodecanoyl, n-C12:0) + ATP -> ADP + H+ + 1,2-didodecanoyl-sn-glycerol 3-phosphate  (cytosol)
   Genes: ECEC4448_RS26900 or WP_000002907.1 or WP_000024297.1 or ECEC4448_RS07460

147. diacylglycerol kinase (n-C14:0), EC 2.7.1.107
   1,2-Diacyl-sn-glycerol (ditetradecanoyl, n-C14:0) + ATP -> ADP + H+ + 1,2-ditetradecanoyl-sn-glycerol 3-phosphate  (cytosol)
   Genes: WP_000002907.1 or ECEC4448_RS26900 or WP_000024297.1 or ECEC4448_RS07460

148. diacylglycerol kinase (n-C14:1), EC 2.7.1.107
   1,2-Diacyl-sn-glycerol (ditetradec-7-enoyl, n-C14:1) + ATP -> ADP + H+ + 1,2-ditetradec-7-enoyl-sn-glycerol 3-phosphate  (cytosol)
   Genes: ECEC4448_RS07460 or ECEC4448_RS26900 or WP_000002907.1 or WP_000024297.1

149. diacylglycerol kinase (n-C16:0), EC 2.7.1.107
   1,2-Diacyl-sn-glycerol (dihexadecanoyl, n-C16:0) + ATP -> ADP + H+ + 1,2-dihexadecanoyl-sn-glycerol 3-phosphate  (cytosol)
   Genes: ECEC4448_RS07460 or WP_000002907.1 or ECEC4448_RS26900 or WP_000024297.1

150. diacylglycerol kinase (n-C16:1), EC 2.7.1.107
   1,2-Diacyl-sn-glycerol (dihexadec-9-enoyl, n-C16:1) + ATP -> ADP + H+ + 1,2-dihexadec-9-enoyl-sn-glycerol 3-phosphate  (cytosol)
   Genes: ECEC4448_RS26900 or WP_000002907.1 or WP_000024297.1 or ECEC4448_RS07460

151. diacylglycerol kinase (n-C18:0), EC 2.7.1.107
   1,2-Diacyl-sn-glycerol (dioctadecanoyl, n-C18:0) + ATP -> ADP + H+ + 1,2-dioctadecanoyl-sn-glycerol 3-phosphate  (cytosol)
   Genes: ECEC4448_RS26900 or WP_000002907.1 or WP_000024297.1 or ECEC4448_RS07460

152. diacylglycerol kinase (n-C18:1), EC 2.7.1.107
   1,2-Diacyl-sn-glycerol (dioctadec-11-enoyl, n-C18:1) + ATP -> ADP + H+ + 1,2-dioctadec-11-enoyl-sn-glycerol 3-phosphate  (cytosol)
   Genes: WP_000024297.1 or WP_000002907.1 or ECEC4448_RS26900 or ECEC4448_RS07460

153. Ethanolamine-Phosphate Cytidylyltransferase, EC 2.7.7.14
   (2-Aminoethyl)phosphonate + CTP + H+ -> CMP-2-aminoethylphosphonate + Diphosphate  (cytosol)
   Genes: ECEC4448_RS04325

154. Glycerophosphodiester Phosphodiesterase (Glycerophosphocholine), EC 3.1.4.2, 3.1.4.46
   sn-Glycero-3-phosphocholine + H2O -> Choline + Glycerol 3-phosphate + H+  (cytosol)
   Genes: (WP_000779084.1 or WP_000073578.1 or ECEC4448_RS23235) or ECEC4448_RS16650

155. Choline dehydrogenase (NADP)
   Choline + NADP+ <-> betaine aldehyde + H+ + NADPH  (cytosol)
   Genes: ECEC4448_RS02750 or ECEC4448_RS28130 or ECEC4448_RS24175 or ECEC4448_RS09655 or ECEC4448_RS11255

156. Phosphatidylcholine:Sterol O-Acyltransferase, EC 2.3.1.43
   cholesterol + Phosphatidylcholine -> lysophosphatidylcholine + cholesterol ester  (cytosol)
   Genes: ECEC4448_RS05330 or WP_000118816.1

157. Lysolecithin 2,3-acylmutase
   2-Acyl-Sn-Glycero-3-Phosphocholine <-> lysophosphatidylcholine  (cytosol)
   Genes: WP_000071140.1 or ECEC4448_RS21965

158. anteisoheptadecanoyl-Diacylglycerol kinase, EC 2.7.1.107
   1,2-Dianteisoheptadecanoyl-sn-glycerol + ATP -> ADP + H+ + 1,2-dianteisoheptadecanoyl-sn-glycerol 3-phosphate (14-methyl-hexadecanoyl, anteiso-C17)  (cytosol)
   Genes: ECEC4448_RS07460 or WP_000024297.1 or WP_000002907.1 or ECEC4448_RS26900

159. anteisopentadecanoyl-Diacylglycerol kinase, EC 2.7.1.107
   1,2-Dianteisopentadecanoyl-sn-glycerol + ATP -> ADP + H+ + 1,2-dianteisopentadecanoyl-sn-glycerol 3-phosphate (12-methyl-tetradecanoyl, anteiso-C15)  (cytosol)
   Genes: ECEC4448_RS07460 or WP_000002907.1 or ECEC4448_RS26900 or WP_000024297.1

160. isoheptadecanoyl-Diacylglycerol kinase, EC 2.7.1.107
   1,2-Diisoheptadecanoyl-sn-glycerol + ATP -> ADP + H+ + 1,2-diisoheptadecanoyl-sn-glycerol 3-phosphate (15-methyl-hexadecanoyl, iso-C17)  (cytosol)
   Genes: WP_000002907.1 or WP_000024297.1 or ECEC4448_RS26900 or ECEC4448_RS07460

161. isohexadecanoyl-Diacylglycerol kinase, EC 2.7.1.107
   1,2-Diisohexadecanoyl-sn-glycerol + ATP -> ADP + H+ + 1,2-diisohexadecanoyl-sn-glycerol 3-phosphate (14-methyl-pentadecanoyl, iso-C16)  (cytosol)
   Genes: ECEC4448_RS07460 or WP_000002907.1 or WP_000024297.1 or ECEC4448_RS26900

162. isopentadecanoyl-Diacylglycerol kinase, EC 2.7.1.107
   1,2-Diisopentadecanoyl-sn-glycerol + ATP -> ADP + H+ + 1,2-diisopentadecanoyl-sn-glycerol 3-phosphate (13-methyl-tetradecanoyl, iso-C15)  (cytosol)
   Genes: ECEC4448_RS07460 or WP_000002907.1 or WP_000024297.1 or ECEC4448_RS26900

163. isotetradecanoyl-Diacylglycerol kinase, EC 2.7.1.107
   1,2-Diisotetradecanoyl-sn-glycerol + ATP -> ADP + H+ + 1,2-diisotetradecanoyl-sn-glycerol 3-phosphate (12-methyl-tridecanoyl, iso-C14)  (cytosol)
   Genes: WP_000024297.1 or WP_000002907.1 or ECEC4448_RS26900 or ECEC4448_RS07460

164. Lysophospholipase L1 (2-acylglycerophosphoethanolamine, n-C12:0), EC 3.1.1.5
   1-Acyl-sn-glycero-3-phosphoethanolamine (n-C12:0) + H2O -> laurate + sn-Glycero-3-phosphoethanolamine + H+  (cytosol)
   Genes: ECEC4448_RS25715 or WP_000487652.1

165. Glycerophosphodiester phosphodiesterase (Glycerophosphoethanolamine), EC 3.1.4.46
   sn-Glycero-3-phosphoethanolamine + H2O -> Ethanolamine + Glycerol 3-phosphate + H+  (cytosol)
   Genes: (ECEC4448_RS23235 or WP_000073578.1 or WP_000779084.1) or ECEC4448_RS16650

166. Lysophospholipase L1 (2-acylglycerophosphoethanolamine, n-C14:0), EC 3.1.1.5
   1-Acyl-sn-glycero-3-phosphoethanolamine (n-C14:0) + H2O -> sn-Glycero-3-phosphoethanolamine + H+ + tetradecanoate (n-C14:0)  (cytosol)
   Genes: WP_000487652.1 or ECEC4448_RS25715

167. Lysophospholipase L1 (2-acylglycerophosphoethanolamine, n-C14:1), EC 3.1.1.5
   1-Acyl-sn-glycero-3-phosphoethanolamine (n-C14:1) + H2O -> sn-Glycero-3-phosphoethanolamine + H+ + tetradecenoate (n-C14:1)  (cytosol)
   Genes: ECEC4448_RS25715 or WP_000487652.1

168. Lysophospholipase L1 (2-acylglycerophosphoethanolamine, n-C16:0), EC 3.1.1.5
   1-Acyl-sn-glycero-3-phosphoethanolamine (n-C16:0) + H2O -> sn-Glycero-3-phosphoethanolamine + H+ + Hexadecanoate (n-C16:0)  (cytosol)
   Genes: ECEC4448_RS25715 or WP_000487652.1

169. Lysophospholipase L1 (2-acylglycerophosphoethanolamine, n-C16:1), EC 3.1.1.5
   1-Acyl-sn-glycero-3-phosphoethanolamine (n-C16:1) + H2O -> sn-Glycero-3-phosphoethanolamine + H+ + Hexadecenoate (n-C16:1)  (cytosol)
   Genes: ECEC4448_RS25715 or WP_000487652.1

170. Lysophospholipase L1 (2-acylglycerophosphoethanolamine, n-C18:0), EC 3.1.1.5
   1-Acyl-sn-glycero-3-phosphoethanolamine (n-C18:0) + H2O -> sn-Glycero-3-phosphoethanolamine + H+ + octadecanoate (n-C18:0)  (cytosol)
   Genes: ECEC4448_RS25715 or WP_000487652.1

171. Lysophospholipase L1 (2-acylglycerophosphoethanolamine, n-C18:1), EC 3.1.1.5
   1-Acyl-sn-glycero-3-phosphoethanolamine (n-C18:1) + H2O -> sn-Glycero-3-phosphoethanolamine + H+ + octadecenoate (n-C18:1)  (cytosol)
   Genes: ECEC4448_RS25715 or WP_000487652.1

172. Lysophospholipase L1 (2-acylglycerophosphoglycerol, n-C12:0), EC 3.1.1.5
   1-Acyl-sn-glycero-3-phosphoglycerol (n-C12:0) + H2O -> laurate + Glycerophosphoglycerol + H+  (cytosol)
   Genes: WP_000487652.1 or ECEC4448_RS25715

173. Glycerophosphodiester phosphodiesterase (Glycerophosphoglycerol), EC 3.1.4.46
   Glycerophosphoglycerol + H2O -> Glycerol 3-phosphate + Glycerol + H+  (cytosol)
   Genes: (WP_000073578.1 or ECEC4448_RS23235 or WP_000779084.1) or ECEC4448_RS16650

174. Lysophospholipase L1 (2-acylglycerophosphoglycerol, n-C14:0), EC 3.1.1.5
   1-Acyl-sn-glycero-3-phosphoglycerol (n-C14:0) + H2O -> Glycerophosphoglycerol + H+ + tetradecanoate (n-C14:0)  (cytosol)
   Genes: WP_000487652.1 or ECEC4448_RS25715

175. Lysophospholipase L1 (2-acylglycerophosphoglycerol, n-C14:1), EC 3.1.1.5
   1-Acyl-sn-glycero-3-phosphoglycerol (n-C14:1) + H2O -> Glycerophosphoglycerol + H+ + tetradecenoate (n-C14:1)  (cytosol)
   Genes: WP_000487652.1 or ECEC4448_RS25715

176. Lysophospholipase L1 (2-acylglycerophosphoglycerol, n-C16:0), EC 3.1.1.5
   1-Acyl-sn-glycero-3-phosphoglycerol (n-C16:0) + H2O -> Glycerophosphoglycerol + H+ + Hexadecanoate (n-C16:0)  (cytosol)
   Genes: WP_000487652.1 or ECEC4448_RS25715

177. Lysophospholipase L1 (2-acylglycerophosphoglycerol, n-C16:1), EC 3.1.1.5
   1-Acyl-sn-glycero-3-phosphoglycerol (n-C16:1) + H2O -> Glycerophosphoglycerol + H+ + Hexadecenoate (n-C16:1)  (cytosol)
   Genes: WP_000487652.1 or ECEC4448_RS25715

178. Lysophospholipase L1 (2-acylglycerophosphoglycerol, n-C18:0), EC 3.1.1.5
   1-Acyl-sn-glycero-3-phosphoglycerol (n-C18:0) + H2O -> Glycerophosphoglycerol + H+ + octadecanoate (n-C18:0)  (cytosol)
   Genes: ECEC4448_RS25715 or WP_000487652.1

179. Lysophospholipase L1 (2-acylglycerophosphoglycerol, n-C18:1), EC 3.1.1.5
   1-Acyl-sn-glycero-3-phosphoglycerol (n-C18:1) + H2O -> Glycerophosphoglycerol + H+ + octadecenoate (n-C18:1)  (cytosol)
   Genes: WP_000487652.1 or ECEC4448_RS25715

180. Lysophospholipase L2 (2-acylglycerophosphotidate, n-C12:0), EC 3.1.1.5
   2-dodecanoyl-sn-glycerol 3-phosphate + H2O -> laurate + Glycerol 3-phosphate + 2 H+  (cytosol)
   Genes: ECEC4448_RS25715 or WP_000487652.1

181. Lysophospholipase L2 (2-acylglycerophosphotidate, n-C14:0), EC 3.1.1.5
   2-tetradecanoyl-sn-glycerol 3-phosphate + H2O -> Glycerol 3-phosphate + 2 H+ + tetradecanoate (n-C14:0)  (cytosol)
   Genes: WP_000487652.1 or ECEC4448_RS25715

182. Lysophospholipase L2 (2-acylglycerophosphotidate, n-C14:1), EC 3.1.1.5
   2-tetradec-7-enoyl-sn-glycerol 3-phosphate + H2O -> Glycerol 3-phosphate + 2 H+ + tetradecenoate (n-C14:1)  (cytosol)
   Genes: ECEC4448_RS25715 or WP_000487652.1

183. Lysophospholipase L2 (2-acylglycerophosphotidate, n-C16:0), EC 3.1.1.5
   2-hexadecanoyl-sn-glycerol 3-phosphate + H2O -> Glycerol 3-phosphate + 2 H+ + Hexadecanoate (n-C16:0)  (cytosol)
   Genes: WP_000487652.1 or ECEC4448_RS25715

184. Lysophospholipase L2 (2-acylglycerophosphotidate, n-C16:1), EC 3.1.1.5
   2-hexadec-9-enoyl-sn-glycerol 3-phosphate + H2O -> Glycerol 3-phosphate + 2 H+ + Hexadecenoate (n-C16:1)  (cytosol)
   Genes: ECEC4448_RS25715 or WP_000487652.1

185. Lysophospholipase L2 (2-acylglycerophosphotidate, n-C18:0), EC 3.1.1.5
   2-octadecanoyl-sn-glycerol 3-phosphate + H2O -> Glycerol 3-phosphate + 2 H+ + octadecanoate (n-C18:0)  (cytosol)
   Genes: WP_000487652.1 or ECEC4448_RS25715

186. Lysophospholipase L2 (2-acylglycerophosphotidate, n-C18:1), EC 3.1.1.5
   2-octadec-11-enoyl-sn-glycerol 3-phosphate + H2O -> Glycerol 3-phosphate + 2 H+ + octadecenoate (n-C18:1)  (cytosol)
   Genes: WP_000487652.1 or ECEC4448_RS25715

187. Lysophospholipase L2 (2-acylglycerophosphoethanolamine, n-C12:0), EC 3.1.1.5
   2-Acyl-sn-glycero-3-phosphoethanolamine (n-C12:0) + H2O -> laurate + sn-Glycero-3-phosphoethanolamine + H+  (cytosol)
   Genes: WP_000487652.1 or ECEC4448_RS25715

188. Lysophospholipase L2 (2-acylglycerophosphoethanolamine, n-C14:0), EC 3.1.1.5
   2-Acyl-sn-glycero-3-phosphoethanolamine (n-C14:0) + H2O -> sn-Glycero-3-phosphoethanolamine + H+ + tetradecanoate (n-C14:0)  (cytosol)
   Genes: WP_000487652.1 or ECEC4448_RS25715

189. Lysophospholipase L2 (2-acylglycerophosphoethanolamine, n-C14:1), EC 3.1.1.5
   2-Acyl-sn-glycero-3-phosphoethanolamine (n-C14:1) + H2O -> sn-Glycero-3-phosphoethanolamine + H+ + tetradecenoate (n-C14:1)  (cytosol)
   Genes: WP_000487652.1 or ECEC4448_RS25715

190. Lysophospholipase L2 (2-acylglycerophosphoethanolamine, n-C16:0), EC 3.1.1.5
   2-Acyl-sn-glycero-3-phosphoethanolamine (n-C16:0) + H2O -> sn-Glycero-3-phosphoethanolamine + H+ + Hexadecanoate (n-C16:0)  (cytosol)
   Genes: WP_000487652.1 or ECEC4448_RS25715

191. Lysophospholipase L2 (2-acylglycerophosphoethanolamine, n-C16:1), EC 3.1.1.5
   2-Acyl-sn-glycero-3-phosphoethanolamine (n-C16:1) + H2O -> sn-Glycero-3-phosphoethanolamine + H+ + Hexadecenoate (n-C16:1)  (cytosol)
   Genes: ECEC4448_RS25715 or WP_000487652.1

192. Lysophospholipase L2 (2-acylglycerophosphoethanolamine, n-C18:0), EC 3.1.1.5
   2-Acyl-sn-glycero-3-phosphoethanolamine (n-C18:0) + H2O -> sn-Glycero-3-phosphoethanolamine + H+ + octadecanoate (n-C18:0)  (cytosol)
   Genes: ECEC4448_RS25715 or WP_000487652.1

193. Lysophospholipase L2 (2-acylglycerophosphoethanolamine, n-C18:1), EC 3.1.1.5
   2-Acyl-sn-glycero-3-phosphoethanolamine (n-C18:1) + H2O -> sn-Glycero-3-phosphoethanolamine + H+ + octadecenoate (n-C18:1)  (cytosol)
   Genes: ECEC4448_RS25715 or WP_000487652.1

194. Lysophospholipase L2 (2-acylglycerophosphoglycerol, n-C12:0), EC 3.1.1.5
   2-Acyl-sn-glycero-3-phosphoglycerol (n-C12:0) + H2O -> laurate + Glycerophosphoglycerol + H+  (cytosol)
   Genes: WP_000487652.1 or ECEC4448_RS25715

195. Lysophospholipase L2 (2-acylglycerophosphoglycerol, n-C14:0), EC 3.1.1.5
   2-Acyl-sn-glycero-3-phosphoglycerol (n-C14:0) + H2O -> Glycerophosphoglycerol + H+ + tetradecanoate (n-C14:0)  (cytosol)
   Genes: ECEC4448_RS25715 or WP_000487652.1

196. Lysophospholipase L2 (2-acylglycerophosphoglycerol, n-C14:1), EC 3.1.1.5
   2-Acyl-sn-glycero-3-phosphoglycerol (n-C14:1) + H2O -> Glycerophosphoglycerol + H+ + tetradecenoate (n-C14:1)  (cytosol)
   Genes: ECEC4448_RS25715 or WP_000487652.1

197. Lysophospholipase L2 (2-acylglycerophosphoglycerol, n-C16:0), EC 3.1.1.5
   2-Acyl-sn-glycero-3-phosphoglycerol (n-C16:0) + H2O -> Glycerophosphoglycerol + H+ + Hexadecanoate (n-C16:0)  (cytosol)
   Genes: ECEC4448_RS25715 or WP_000487652.1

198. Lysophospholipase L2 (2-acylglycerophosphoglycerol, n-C16:1), EC 3.1.1.5
   2-Acyl-sn-glycero-3-phosphoglycerol (n-C16:1) + H2O -> Glycerophosphoglycerol + H+ + Hexadecenoate (n-C16:1)  (cytosol)
   Genes: ECEC4448_RS25715 or WP_000487652.1

199. Lysophospholipase L2 (2-acylglycerophosphoglycerol, n-C18:0), EC 3.1.1.5
   2-Acyl-sn-glycero-3-phosphoglycerol (n-C18:0) + H2O -> Glycerophosphoglycerol + H+ + octadecanoate (n-C18:0)  (cytosol)
   Genes: ECEC4448_RS25715 or WP_000487652.1

200. Lysophospholipase L2 (2-acylglycerophosphoglycerol, n-C18:1), EC 3.1.1.5
   2-Acyl-sn-glycero-3-phosphoglycerol (n-C18:1) + H2O -> Glycerophosphoglycerol + H+ + octadecenoate (n-C18:1)  (cytosol)
   Genes: ECEC4448_RS25715 or WP_000487652.1

201. Serine-phosphoethanolamine ethanolaminephosphohydrolase
   H2O + Serine phosphoethanolamine <-> O-phosphonatoethanaminium(1-) + H+ + L-serine  (cytosol)
   Genes: ECEC4448_RS00315 or ECEC4448_RS21230

202. Phosphoethanolamine Cytidyltransferase, EC 2.7.7.14
   CTP + O-phosphonatoethanaminium(1-) + H+ -> CDP-ethanolamine(1-) + Diphosphate  (cytosol)
   Genes: ECEC4448_RS04325

203. Alkyl Acylglycerol Phosphoethanolamine Transferase
   1-alkyl 2-acylglycerol + CDP-ethanolamine(1-) + H+ -> 1-alkyl 2-acylglycerol 3-phosphoethanolamine + CMP + H2O  (cytosol)
   Genes: ECEC4448_RS01190 or WP_000964134.1

204. S-Adenosyl-L-Methionine:Ethanolamine-Phosphate N-Methyltransferase, EC 2.1.1.103
   S-Adenosyl-L-methionine + O-phosphonatoethanaminium(1-) <-> N-methylethanolaminium phosphate(1-) + S-Adenosyl-L-homocysteine + H+  (cytosol)
   Genes: WP_000139113.1

205. CTP:N-methylethanolamine-phosphate cytidylyltransferase
   N-methylethanolaminium phosphate(1-) + CTP + H+ <-> CDP-N-methylethanolamine + Diphosphate  (cytosol)
   Genes: WP_000246158.1 or ECEC4448_RS19575

Subsystem: Glycerophospholipid metabolism